One subsystem of PlantCoreMetabolism v2.0.0 (cropsinsilico/tissue-specific-FBA-models), a genome-scale metabolic model of an organism or community that the file does not name: 4 reactions.

reaction | equation | compartment | EC | gene rule | PMID
ALANINE-AMINOTRANSFERASE-RXN:Alanine aminotransferase | L-ALPHA-ALANINE + 2-KETOGLUTARATE ⇌ Pyruvate + L-Glutamate | peroxisome | 2.6.1.2 | - | -
ALANINE-AMINOTRANSFERASE-RXN:Alanine aminotransferase | L-ALPHA-ALANINE + 2-KETOGLUTARATE ⇌ Pyruvate + L-Glutamate | cytoplasm | 2.6.1.2 | - | -
ALANINE-AMINOTRANSFERASE-RXN:Alanine aminotransferase | L-ALPHA-ALANINE + 2-KETOGLUTARATE ⇌ Pyruvate + L-Glutamate | mitochondrion | 2.6.1.2 | - | -
GLUTAMATE-DEHYDROGENASE-RXN:Glutamate dehydrogenase | L-Glutamate + NAD + H2O → H+ + 2-KETOGLUTARATE + NH3 + NADH | mitochondrion | 1.4.1.2 | - | -

Subsystem: alaninedegradationII(toD-lactate)